SRR22360839_bin.3 (ParkinsonLab/Chicken_microbiome): pyridoxal 5'-phosphate biosynthesis I
Organism: an organism or community that the file does not name
3 reactions and 2 genes.

1. 3-Phosphoserine:2-oxoglutarate aminotransferase (rxn02914_c0), EC 2.6.1.52
   2-Oxoglutarate + phosphoserine <-> L-Glutamate + 3-Phosphonooxypyruvate  (cytosol)
   Genes: k141_30643_1173_2189
   KEGG R04173; MetaNetX MNXR103225

2. O-Phospho-4-hydroxy-L-threonine:2-oxoglutarate aminotransferase (rxn03445_c0), EC 2.6.1.52
   2-Oxoglutarate + 4-(Phosphonooxy)-threonine <-> L-Glutamate + 2-Oxo-3-hydroxy-4-phosphobutanoate  (cytosol)
   Genes: k141_30643_1173_2189
   KEGG R05085; MetaNetX MNXR102169

3. 1-Deoxy-D-xylulose-5-phosphate pyruvate-lyase (carboxylating) (rxn03909_c0), EC 2.2.1.7, 4.1.3.37
   H+ + Pyruvate + Glyceraldehyde3-phosphate -> CO2 + 1-deoxy-D-xylulose5-phosphate  (cytosol)
   Genes: k141_96855_1812_4
   KEGG R05636; MetaNetX MNXR97831